Path2Models BMID000000141427: Riboflavin metabolism
Organism: Chlorobium tepidum (strain ATCC 49652 / DSM 12025 / TLS)
11 reactions and 11 genes.
The model assigns no subsystems; reactions are grouped by the KEGG pathway of their KEGG reaction, so a group may be only a fragment of its pathway. Arrows are two-way because the pipeline did not curate directions.

1. ATP:FMN adenylyltransferase (MNXR55426_i), EC 2.7.7.2
   H(+) + ATP + flavin mononucleotide <=> diphosphate(3-) + FAD  (intracellular)
   Genes: CT0244 or MetaCyc_GHN0_258_MONOMER
   KEGG R00161

2. GTP 7,8-8,9-dihydrolase (diphosphate-forming) (MNXR2835_i), EC 3.5.4.25
   3 H2O + GTP <=> 2 H(+) + diphosphate(3-) + formate + 2,5-diamino-4-hydroxy-6-(5-phosphonatoribosylamino)pyrimidine(3-)  (intracellular)
   Genes: CT1591 or MetaCyc_GHN0_1630_MONOMER
   KEGG R00425

3. 2,5-Diamino-6-hydroxy-4-(5-phosphoribosylamino)-pyrimidine 2-aminohydrolase (MNXR1583_i), EC 3.5.4.26
   H(+) + H2O + 2,5-diamino-4-hydroxy-6-(5-phosphonatoribosylamino)pyrimidine(3-) <=> NH4(+) + 5-amino-6-(5-phospho-D-ribosylamino)uracil  (intracellular)
   Genes: CT0747 or MetaCyc_GHN0_778_MONOMER
   KEGG R03459

4. 5-amino-6-(5-phosphoribitylamino)uracil:NADP+ 1'-oxidoreductase (MNXR745_i), EC 1.1.1.193
   H(+) + 5-amino-6-(5-phospho-D-ribosylamino)uracil + NADPH <=> 5-amino-6-(5-phospho-D-ribitylamino)uracil + NADP(+)  (intracellular)
   Genes: CT0747 or MetaCyc_GHN0_778_MONOMER
   KEGG R03458

5. R07280 (MNXR4352_i), EC 3.1.3.-
   5-amino-6-(D-ribitylamino)uracil + phosphate <=> 5-amino-6-(5-phospho-D-ribitylamino)uracil + H2O  (intracellular)
   KEGG R07280

6. D-ribulose 5-phosphate formate-lyase (L-3,4-dihydroxybutan-2-one 4-phosphate-forming) (MNXR55201_i), EC 4.1.99.12
   H(+) + 1-deoxy-L-glycero-tetrulose 4-phosphate + formate <=> D-ribulose 5-phosphate(2-)  (intracellular)
   Genes: CT1591 or MetaCyc_GHN0_1630_MONOMER
   KEGG R07281

7. ATP:riboflavin 5'-phosphotransferase (MNXR55877_i), EC 2.7.1.26
   H(+) + flavin mononucleotide + ADP <=> riboflavin + ATP  (intracellular)
   Genes: CT0244 or MetaCyc_GHN0_258_MONOMER
   KEGG R00549

8. 6,7-Dimethyl-8-(1-D-ribityl)lumazine:6,7-dimethyl-8-(1-D-ribityl)lumazine 2,3-butanediyltransferase (MNXR4584_i), EC 2.5.1.9
   H(+) + riboflavin + 5-amino-6-(D-ribitylamino)uracil <=> H(+) + 2 6,7-dimethyl-8-(1-D-ribityl)lumazine  (intracellular)
   Genes: CT0756 or MetaCyc_GHN0_787_MONOMER
   KEGG R00066

9. 5-amino-6-(D-ribitylamino)uracil butanedionetransferase (MNXR55878_i), EC 2.5.1.78, 2.5.1.9
   H(+) + 6,7-dimethyl-8-(1-D-ribityl)lumazine + 2 H2O + phosphate <=> H(+) + 1-deoxy-L-glycero-tetrulose 4-phosphate + 5-amino-6-(D-ribitylamino)uracil  (intracellular)
   Genes: CT2037 or MetaCyc_GHN0_2078_MONOMER
   KEGG R04457

10. CTP:riboflavin 5'-phosphotransferase (MNXR57281_i), EC 2.7.1.161
   H(+) + CDP + flavin mononucleotide <=> riboflavin + CTP(3-)  (intracellular)
   Genes: CT0244
   KEGG R08574

11. R09083 (MNXR18583_i), EC 1.14.99.40
   5,6-dimethylbenzimidazole + H2O + D-erythrose 4-phosphate(2-) <=> FMNH2 + dioxygen  (intracellular)
   Genes: CT0937
   KEGG R09083